AGORA2 Staphylococcus aureus M0102: Fructose and mannose metabolism
Organism: Staphylococcus aureus M0102
6 reactions and 6 genes.

1. D-Fructose 1-Phosphate D-Glyceraldehyde-3-Phosphate-Lyase (FBA2), EC 4.1.2.13
   D-Fructose 1-phosphate <=> Dihydroxyacetone phosphate + D-Glyceraldehyde  (cytosol)
   Genes: SWO_RS13830

2. Hexokinase (D-Mannose:ATP) (HEX4), EC 2.7.1.1, 2.7.1.7
   ATP + D-Mannose => ADP + H+ + D-Mannose 6-phosphate  (cytosol)

3. Mannose-6-Phosphate Isomerase (MAN6PI), EC 5.3.1.8
   D-Mannose 6-phosphate <=> D-Fructose 6-phosphate  (cytosol)
   Genes: SWO_RS16365 or SWO_RS13920

4. mannitol-1-phosphate 5-dehydrogenase (M1PD), EC 1.1.1.17
   D-Mannitol 1-phosphate + NAD+ <=> D-Fructose 6-phosphate + H+ + NADH  (cytosol)
   Genes: SWO_RS13975

5. Phosphomannomutase (PMANM), EC 5.4.2.8
   D-Mannose 1-phosphate <=> D-Mannose 6-phosphate  (cytosol)
   Genes: SWO_RS15615

6. Hexokinase (D-Fructose:ATP) (HEX7), EC 2.7.1.1, 2.7.1.4
   ATP + D-Fructose => ADP + D-Fructose 6-phosphate + H+  (cytosol)
   Genes: SWO_RS13395